Prevotella ruminicola (mohammadrezazargar/cowmunity1.0): Exchange and demand reactions
Organism: an organism or community that the file does not name
102 reactions.

Boundary reactions, extracellular_0, both ways: H2O; O2; Phosphate; CO2; NH3; L-Glutamate; D-Glucose; Heme; Acetate; Mn2+; Zn2+; Succinate; L-Lysine; L-Aspartate; Formate; Sulfate; L-Arginine; Cu2+; L-Methionine; Ca2+; H+; Nitrite; Uracil; Cl-; BIOT; Fumarate; Oxidized glutathione; N-Acetyl-D-glucosamine; L-Proline; L-Malate; L-Asparagine; Co2+; Xylose; L-Lactate; Aminoethanol; Glucuronate; Adenosine; Thymidine; K+; L-Arabinose; HYXN; Inosine; Uridine; Mg; Spermidine; H2S2O3; Deoxyguanosine; D-Galacturonate; Thiamin; XAN; Guanosine; Cytidine; Folate; L-Rhamnose; Deoxyuridine; Vitamin B12r; Deoxyadenosine; Hg2+; Valerate; Cbl; Deoxycytidine; Thiamine phosphate; Na+; Cd2+; ocdca; Dulcose; Deoxyinosine; Cobinamide; Vitamin B12; Myristic acid; Pb; 4-5-dihydroxy-2-3-pentanedione; Fe2+; fe3; Biomass; Ala-Leu; gly-pro-L; chromate; Cellulose; octadecenoate; glycogen(n-1); Maltoheptaose; (R)-2-Oxo-3-methylpentanoate; M_2_Keto_isovalerate; H2; L-Alanine; L-Leucine; Glycine; Starch; Sucrose; L-Glutamine; L-Threonine; D-Galactose 1-phosphate; L-Cysteine; CTP; ATP; UTP; dCTP; Urea.
Boundary reactions, extracellular_0, leaves the system: Propionate; hypothetical protein[e0].
Boundary reactions, cytosol_0, both ways: Oligosaccharides with 4-deoxy-alpha-D-gluc-4-enuronosyl group.